A KEGG organism pathway
Organism: Bartonella sp. A1379B (Prokaryotes > Bacteria > Alphaproteobacteria > Bartonella)
Projected from a reference pathway through KEGG orthologs, so not all of it need apply to this organism.

## Genes
* BA1379B_008930: tRNA-Met [K14230]
* BA1379B_009480: tRNA-Met [K14230]
* BA1379B_009890: tRNA-Met [K14230]
* BA1379B_010230: tRNA-Met [K14230]
* BA1379B_012880: molecular chaperone DnaK [K04043]
* BA1379B_010040: chaperonin GroEL [K04077; EC 5.6.1.7]
* BA1379B_010110: chaperonin GroEL [K04077; EC 5.6.1.7]

This pathway is Integrated stress response (ISR) signaling pathway - Bartonella sp. A1379B.
KEGG pathway bara04156
Class: Cellular Processes > Cell growth and death
